L_lactis_NZ9000 (DriesClose/Validation-PaRMMoSaHN): PWY-8184
Organism: an organism or community that the file does not name
3 reactions and 1 gene.

1. L-Leucine:2-oxoglutarate aminotransferase (rxn00806_c0), EC 2.6.1.42
   2-Oxoglutarate + L-Leucine <=> L-Glutamate + 4MOP  (cytosol)
   Genes: KDHFCO_06155

2. L-Valine:2-oxoglutarate aminotransferase (rxn00903_c0), EC 2.6.1.42
   2-Oxoglutarate + L-Valine <=> L-Glutamate + 3-Methyl-2-oxobutanoate  (cytosol)
   Genes: KDHFCO_06155

3. L-Isoleucine:2-oxoglutarate aminotransferase (rxn01575_c0), EC 2.6.1.42
   2-Oxoglutarate + L-Isoleucine <=> L-Glutamate + 3MOP  (cytosol)
   Genes: KDHFCO_06155